One subsystem of salb_target_model_sco (kaist-sbml/gem), a genome-scale metabolic model of an organism or community that the file does not name: 11 reactions and 17 genes.

reaction | equation | compartment | EC | gene rule | PMID
alanyl aminopeptidase (cys-gly) | H2O + Cys-Gly -> L-Cysteine + Glycine | cytoplasm | 3.4.11.1, 3.4.11.2, 3.4.11.23 | XNR_RS21305 or XNR_RS24085 or XNR_RS21330 or XNR_RS21305 or XNR_RS24085 or XNR_RS21330 | -
Cysteine Desulfhydrase | L-Cysteine + H2O -> Pyruvate + Ammonium + Hydrogen sulfide | cytoplasm | 4.4.1.1, 4.4.1.28, 4.4.1.8 | XNR_RS15865 or XNR_RS19985 or XNR_RS14625 | -
cysteine synthase | O-Acetyl-L-serine + Hydrogen sulfide -> L-Cysteine + Acetate + H+ | cytoplasm | 2.5.1.47, 2.5.1.65 | SCO0992 or XNR_RS00325 | -
cystathionine beta-synthase | L-Serine + L-Homocysteine -> H2O + L-Cystathionine | cytoplasm | 4.2.1.22 | XNR_RS08850 or XNR_RS09845 | -
cystathionine g-lyase | L-Cystathionine + H2O -> 2-Oxobutanoate + Ammonium + L-Cysteine | cytoplasm | 4.4.1.1 | XNR_RS19985 or XNR_RS14625 | -
Sulfate adenyltransferase | ATP + GTP + H2O + Sulfate -> Diphosphate + GDP + Adenosine 5'-phosphosulfate + Phosphate | cytoplasm | 2.7.7.4 | XNR_RS03525 and XNR_RS03520 | -
adenylyl-sulfate kinase | Adenosine 5'-phosphosulfate + ATP -> ADP + H+ + 3'-Phosphoadenylyl sulfate | cytoplasm | 2.7.1.25 | XNR_RS03515 | -
phosphoadenylyl-sulfate reductase (thioredoxin) | Reduced thioredoxin + 3'-Phosphoadenylyl sulfate -> Oxidized thioredoxin + 2 H+ + Adenosine 3',5'-bisphosphate + Sulfite | cytoplasm | 1.8.4.8 | (XNR_RS28145 and XNR_RS03510) or XNR_RS14865 or XNR_RS14865 | -
3',5'-bisphosphate nucleotidase | H2O + Adenosine 3',5'-bisphosphate -> AMP + Phosphate | cytoplasm | 3.1.3.7, 3.1.3.97 | - | -
sulfite reductase (NADPH2) | 3 Nicotinamide adenine dinucleotide phosphate - reduced + 5 H+ + Sulfite -> 3 Nicotinamide adenine dinucleotide phosphate + 3 H2O + Hydrogen sulfide | cytoplasm | - | XNR_RS03500 | -
phosphoadenylyl-sulfate reductase (mycothiol) | 2 mycothiol (reduced) + 3'-Phosphoadenylyl sulfate -> mycothiol (oxidized - dimer) + 2 H+ + Adenosine 3',5'-bisphosphate + Sulfite | cytoplasm | - | XNR_RS03510 | -

Genes: XNR_RS03515, XNR_RS21305, XNR_RS24085, XNR_RS21330, XNR_RS15865, XNR_RS19985, XNR_RS14625, SCO0992, XNR_RS00325, XNR_RS08850, XNR_RS09845, XNR_RS28145, XNR_RS03510, XNR_RS14865, XNR_RS03525, XNR_RS03520, XNR_RS03500

Subsystem: Cysteine Metabolism